Vitamin B2 metabolism in an organism or community that the file does not name
Subsystem of Sphingomonas_sp_MAG_02_testmultiplegenomes (TheMEMOLab/SalmonMicrobialGenomeAtlas_SMGA), a genome-scale metabolic model of an organism or community that the file does not name. It holds 10 reactions and 8 genes.

- D-ribulose 5-phosphate(2-) -> 3,4-dihydroxy-2-butanone 4-phosphate + Formate + H+ in the cytosol. 3,4-Dihydroxy-2-butanone-4-phosphate synthase (EC 4.1.99.12), encoded by Sphingomonas_sp._MAG_02__testmultiplegenomes.RAST.CDS.2892.
- 4-(1-D-Ribitylamino)-5-aminouracil + 3,4-dihydroxy-2-butanone 4-phosphate -> 6,7-Dimethyl-8-(1-D-ribityl)lumazine + 2 H2O + phosphate in the cytosol. riboflavin synthase (EC 2.5.1.78, 2.5.1.9), encoded by Sphingomonas_sp._MAG_02__testmultiplegenomes.RAST.CDS.2893.
- 2 6,7-Dimethyl-8-(1-D-ribityl)lumazine -> 4-(1-D-Ribitylamino)-5-aminouracil + Riboflavin in the cytosol. riboflavin synthase (EC 2.5.1.9), encoded by Sphingomonas_sp._MAG_02__testmultiplegenomes.RAST.CDS.2891.
- ATP + Riboflavin -> ADP + FMN + H+ in the cytosol. Riboflavin Kinase (EC 2.7.1.26), encoded by Sphingomonas_sp._MAG_02__testmultiplegenomes.RAST.CDS.471.
- ATP + FMN + H+ -> FAD + Diphosphate in the cytosol. FMN Adenylyltransferase (EC 2.7.7.2), encoded by Sphingomonas_sp._MAG_02__testmultiplegenomes.RAST.CDS.471.
- 4 Fe2+ + 4 H+ + O2 -> 4 Fe3+ + 2 H2O in the cytosol. Ferroxidase (EC 1.16.3.1), encoded by Sphingomonas_sp._MAG_02__testmultiplegenomes.RAST.CDS.1243.
- GTP + 3 H2O -> 2,5-Diamino-6-hydroxy-4-(5-phosphoribosylamino)-pyrimidine + Formate + 2 H+ + Diphosphate in the cytosol. GTP cyclohydrolase II, encoded by Sphingomonas_sp._MAG_02__testmultiplegenomes.RAST.CDS.2892 or Sphingomonas_sp._MAG_02__testmultiplegenomes.RAST.CDS.3377.
- 2,5-Diamino-6-hydroxy-4-(5-phosphoribosylamino)-pyrimidine + H2O + H+ -> 5-Amino-6-(5-phosphoribosylamino)uracil + Ammonium in the cytosol. diaminohydroxyphosphoribosylaminopyrimidine deaminase, encoded by Sphingomonas_sp._MAG_02__testmultiplegenomes.RAST.CDS.2890.
- 5-Amino-6-(5-phosphoribosylamino)uracil + H+ + NADPH -> 5-Amino-6-(5-phosphoribitylamino)uracil + NADP+ in the cytosol. 5-amino-6-(5-phosphoribosylamino)uracil reductase (EC 1.1.1.193), encoded by Sphingomonas_sp._MAG_02__testmultiplegenomes.RAST.CDS.2890.
- ATP + GTP -> AMP + Guanosine 3-diphosphate 5-triphosphate + H+ in the cytosol. GTP diphosphokinase (EC 2.7.6.5), encoded by Sphingomonas_sp._MAG_02__testmultiplegenomes.RAST.CDS.927.